A KEGG organism pathway
Organism: Flavobacterium psychrophilum Z2 (Prokaryotes > Bacteria > Bacteroidota > Flavobacterium)
Projected from a reference pathway through KEGG orthologs, so not all of it need apply to this organism.

Reaction sequence 1 (genes listed for only part of it):
Step 1: L-Tryptophan => L-Formylkynurenine. L-Tryptophan + Oxygen <=> L-Formylkynurenine (R00678, EC 1.13.11.11). Catalysed by tryptophan 2,3-dioxygenase: AMR72_11005.
Step 2: L-Formylkynurenine => L-Kynurenine. Reaction R01959. No gene is listed for this step.
Step 3: L-Kynurenine => 3-Hydroxy-L-kynurenine. L-Kynurenine + Oxygen + NADPH + H+ <=> 3-Hydroxy-L-kynurenine + NADP+ + H2O (R01960, EC 1.14.13.9). Catalysed by kynurenine 3-monooxygenase: AMR72_12915.
Step 4: 3-Hydroxy-L-kynurenine => 3-Hydroxyanthranilate. 3-Hydroxy-L-kynurenine + H2O <=> 3-Hydroxyanthranilate + L-Alanine (R02668, EC 3.7.1.3). Catalysed by kynureninase: AMR72_07145.
Step 5: 3-Hydroxyanthranilate => 2-Amino-3-carboxymuconate semialdehyde. 3-Hydroxyanthranilate + Oxygen <=> 2-Amino-3-carboxymuconate semialdehyde (R02665, EC 1.13.11.6). Catalysed by 3-hydroxyanthranilate 3,4-dioxygenase: AMR72_10490.
Step 6: 2-Amino-3-carboxymuconate semialdehyde => 2-Aminomuconate semialdehyde. Reaction R04323. No gene is listed for this step.
Step 7: 2-Aminomuconate semialdehyde => 2-Aminomuconate. Reaction R03889. No gene is listed for this step.

Further reactions:
- 3-Hydroxyanthranilate => Cinnavalininate. 2 3-Hydroxyanthranilate + 4 Oxygen <=> Cinnavalininate + 2 Superoxide + 2 Hydrogen peroxide + 2 H+ (R02670, EC 1.11.1.6). Catalysed by catalase: katE (AMR72_02625), AMR72_15810.
- 3-Indoleacetonitrile => Indole-3-acetate. 3-Indoleacetonitrile + 2 H2O <=> Indole-3-acetate + Ammonia (R03093, EC 3.5.5.1). Catalysed by nitrilase: AMR72_01575.
- L-Formylkynurenine => Formylanthranilate. L-Formylkynurenine + H2O <=> Formylanthranilate + L-Alanine (R03936, EC 3.7.1.3). Catalysed by kynureninase: AMR72_07145.
- L-Kynurenine => Anthranilate. L-Kynurenine + H2O <=> Anthranilate + L-Alanine (R00987, EC 3.7.1.3). Catalysed by kynureninase: AMR72_07145.
- 2-Oxoadipate => Glutaryl-CoA. 2-Oxoadipate + CoA + NAD+ <=> Glutaryl-CoA + CO2 + NADH + H+ (R01933, EC 1.2.1.-). Catalysed by dihydrolipoyl dehydrogenase: AMR72_17905, AMR72_01225; 2-oxoglutarate dehydrogenase E2 component (dihydrolipoamide succinyltransferase): AMR72_14810, AMR72_08685.
- Glutaryl-CoA => Crotonoyl-CoA. Glutaryl-CoA + Electron-transferring flavoprotein <=> Crotonoyl-CoA + Reduced electron-transferring flavoprotein + CO2 (R02488, EC 1.3.8.6). Catalysed by glutaryl-CoA dehydrogenase: AMR72_08035.
- Acetoacetyl-CoA => Acetyl-CoA. 2 Acetyl-CoA <=> CoA + Acetoacetyl-CoA (R00238, EC 2.3.1.9). Catalysed by acetyl-CoA C-acetyltransferase: AMR72_03670, AMR72_17810.

Name of this pathway: Tryptophan metabolism - Flavobacterium psychrophilum Z2
KEGG pathway fpsz00380
Class: Metabolism > Amino acid metabolism
